# Cyanoamino acid metabolism - Bacillus sp. Pc3
KEGG pathway bacp00460
Organism: Bacillus sp. Pc3 (Prokaryotes > Bacteria > Bacilli > Bacillus)
Derived from the reference map by orthology, which does not show that the pathway is active here.
Only part of this genome's gene assignments is listed here.
Class: Metabolism > Metabolism of other amino acids

Reactions
3-Cyano-L-alanine => gamma-Glutamyl-beta-cyanoalanine. 3-Cyano-L-alanine + L-Glutamate <=> gamma-Glutamyl-beta-cyanoalanine + H2O (R03970, EC 2.3.2.2). Catalysed by gamma-glutamyltranspeptidase / glutathione hydrolase: SB24_00125.
3-Aminopropiononitrile => gamma-Glutamyl-beta-aminopropiononitrile. 3-Aminopropiononitrile + L-Glutamate <=> gamma-Glutamyl-beta-aminopropiononitrile + H2O (R03971, EC 2.3.2.2). Catalysed by gamma-glutamyltranspeptidase / glutathione hydrolase: SB24_00125.
Glycine <=> L-Serine. 5,10-Methylenetetrahydrofolate + Glycine + H2O <=> Tetrahydrofolate + L-Serine (R00945, EC 2.1.2.1). Catalysed by glycine hydroxymethyltransferase: SB24_11670.
